Organism: Mus musculus
Category: Metabolic

## Summary
A triglyceride (TG, triacylglycerol, TAG, or triacylglyceride) is an ester derived from glycerol and three fatty acids. Triglycerides are the main constituents of body fat in humans and other animals, as well as vegetable fat. They are also present in the blood to enable the bidirectional transference of adipose fat and blood glucose from the liver, and are a major component of human skin oils (Wikipedia). De novo biosynthesis of triglycerides is also known as the phosphatidic acid pathway, and it is mainly associated with the liver and adipose tissue. All membrane-localized enzymes are coloured dark green in the image. First, dihydroxyacetone phosphate (or glycerone phosphate) from glycolysis is used by the cytosolic enzyme glycerol-3-phosphate dehydrogenase [NAD(+)] to synthesize sn-glycerol 3-phosphate. Second, the mitochondrial outer membrane enzyme glycerol-3-phosphate acyltransferase esterifies an acyl-group to the sn-1 position of sn-glycerol 3-phosphate to form 1-acyl-sn-glycerol 3-phosphate (lysophosphatidic acid or LPA). The next three steps are localized to the endoplasmic reticulum membrane. The enzyme 1-acyl-sn-glycerol-3-phosphate acyltransferase converts LPA into phosphatidic acid (1,2-diacyl-sn-glycerol 3-phosphate) by esterifying an acyl-group to the sn-2 position of the glycerol backbone. Next, magnesium-dependent phosphatidate phosphatase catalyzes the conversion of phosphatidic acid into diacylglycerol. Last, the enzyme diacylglycerol O-acyltransferase synthesizes triacylglycerol from diacylglycerol and a fatty acyl-CoA.

## Steps
1. NADH + Dihydroxyacetone phosphate + Hydrogen Ion => NAD + Glycerol 3-phosphate; enzyme: Glycerol-3-phosphate dehydrogenase [NAD(+)], cytoplasmic (Gpd1)
2. Isotetracosanoyl-CoA + Glycerol 3-phosphate => Coenzyme A + LPA(i-24:0/0:0); enzyme: Glycerol-3-phosphate acyltransferase 1, mitochondrial (Gpam)
3. Transport: LPA(i-24:0/0:0) [Mitochondrial Outer Membrane] => LPA(i-24:0/0:0) [Endoplasmic Reticulum Membrane]
4. Isotetracosanoyl-CoA + LPA(i-24:0/0:0) => Coenzyme A + PA(i-24:0/i-24:0); enzyme: 1-acyl-sn-glycerol-3-phosphate acyltransferase beta (Agpat2)
5. Water + PA(i-24:0/i-24:0) => Phosphate + DG(i-24:0/i-24:0/0:0); enzyme: Phosphatidate phosphatase LPIN1 (Lpin1)
6. Isooctadecanoyl-CoA + DG(i-24:0/i-24:0/0:0) => Coenzyme A + TG(i-24:0/i-24:0/i-18:0); enzyme: Diacylglycerol O-acyltransferase 1 (Dgat1)

## Linked pathways
Glycolysis via Dihydroxyacetone phosphate

## Proteins
Diacylglycerol O-acyltransferase 1 (Dgat1, Q9Z2A7); Glycerol-3-phosphate acyltransferase 1, mitochondrial (Gpam, Q61586); Phosphatidate phosphatase LPIN1 (Lpin1, Q91ZP3); 1-acyl-sn-glycerol-3-phosphate acyltransferase beta (Agpat2, Q8K3K7); Glycerol-3-phosphate dehydrogenase [NAD(+)], cytoplasmic (Gpd1, P13707)

## Metabolites
Coenzyme A; DG(i-24:0/i-24:0/0:0); Dihydroxyacetone phosphate; Glycerol 3-phosphate; Hydrogen Ion; Isooctadecanoyl-CoA; Isotetracosanoyl-CoA; LPA(i-24:0/0:0); NAD; NADH; PA(i-24:0/i-24:0); Phosphate; TG(i-24:0/i-24:0/i-18:0); Water

Pathway: De Novo Triacylglycerol Biosynthesis TG(i-24:0/i-24:0/i-18:0) (SMP0104542, PW105582)